AGORA2 Escherichia coli O111 H str 11128: Starch and sucrose metabolism
Organism: Escherichia coli O111 H str 11128
19 reactions and 15 genes.

reaction | equation | compartment | EC | gene rule | PMID
Amylomaltase (maltotriose) | Maltose + maltotriose → D-glucose + Maltotetraose | cytosol | 2.4.1.25 | ECO111_RS22100 | -
Maltose phosphorylase | Maltose + phosphate ⇌ beta D-Glucose 1-phosphate + D-glucose | cytosol | 2.4.1.8 | (ECO111_RS31100 or ECO111_RS31095) and (ECO111_RS31095 or ECO111_RS31100) | -
alpha,alpha-Trehalose:orthophosphate beta-D-glucosyltransferase | phosphate + Trehalose ⇌ beta D-Glucose 1-phosphate + D-glucose | cytosol | 2.4.1.64 | (ECO111_RS31100 or ECO111_RS31095) and (ECO111_RS31100 or ECO111_RS31095) | -
Amylomaltase (maltotetraose) | Maltose + Maltotetraose → D-glucose + maltopentaose | cytosol | 2.4.1.25 | ECO111_RS22100 | -
Amylomaltase (maltopentaose) | Maltose + maltopentaose → D-glucose + Maltohexaose | cytosol | 2.4.1.25 | ECO111_RS22100 | -
Amylomaltase (maltohexaose) | Maltose + Maltohexaose → D-glucose + maltoheptaose | cytosol | 2.4.1.25 | ECO111_RS22100 | -
Maltodextrin phosphorylase (maltoheptaose) | maltoheptaose + phosphate ⇌ D-Glucose 1-phosphate + Maltohexaose | cytosol | 2.4.1.1 | ECO111_RS22105 | -
Maltodextrin phosphorylase (maltopentaose) | maltopentaose + phosphate ⇌ D-Glucose 1-phosphate + Maltotetraose | cytosol | 2.4.1.1 | ECO111_RS22105 | -
Maltodextrin phosphorylase (maltohexaose) | Maltohexaose + phosphate ⇌ D-Glucose 1-phosphate + maltopentaose | cytosol | 2.4.1.1 | ECO111_RS22105 | -
1,4-beta-D-Glucan glucohydrolase, reversible | cellobiose + H2O ⇌ 2 beta D-glucose | cytosol | 3.2.1.21 | ECO111_RS14895 | -
glycogen synthase (ADPGlc) | ADP alpha-D-glucoside(2-) → ADP + Glycogen + H+ | cytosol | 2.4.1.21 | ECO111_RS22175 | -
glycogen phosphorylase | Glycogen + phosphate → D-Glucose 1-phosphate | cytosol | - | ECO111_RS22105 or ECO111_RS22170 | -
maltose-6-phosphate hydrolase | H2O + Maltose 6-phosphate → D-Glucose 6-phosphate + D-glucose | cytosol | 3.2.1.122 | ECO111_RS23595 | -
alpha,alpha-trehalose-phosphate synthase (UDP-forming) | D-Glucose 6-phosphate + UDPglucose → H+ + alpha,alpha-Trehalose 6-phosphate + UDP | cytosol | 2.4.1.15 | ECO111_RS12965 | -
trehalose-6-phosphate hydrolase | H2O + alpha,alpha-Trehalose 6-phosphate → D-Glucose 6-phosphate + D-glucose | cytosol | 3.2.1.93 | ECO111_RS27005 | -
trehalose-phosphatase | H2O + alpha,alpha-Trehalose 6-phosphate → phosphate + Trehalose | cytosol | 3.1.3.12 | ECO111_RS12970 | -
Alpha, Alpha-Trehalase | H2O + Trehalose → 2 D-glucose | cytosol | 3.2.1.28 | ECO111_RS08065 or ECO111_RS22665 | -
maltose O-acetyltransferase | Acetyl-CoA + Maltose ⇌ Acetyl-maltose + CoA | cytosol | 2.3.1.79 | ECO111_RS02530 | -
UDPglucose Pyrophosphohydrolase | H2O + UDPglucose → D-Glucose 1-phosphate + 2 H+ + UMP | cytosol | 3.6.1.45, 3.6.1.8, 3.6.1.9 | ECO111_RS02665 | -

Genes: ECO111_RS22100, ECO111_RS14895, ECO111_RS22105, ECO111_RS22170, ECO111_RS22175, ECO111_RS23595, ECO111_RS02530, ECO111_RS31100, ECO111_RS31095, ECO111_RS27005, ECO111_RS12970, ECO111_RS12965, ECO111_RS08065, ECO111_RS22665, ECO111_RS02665